# Vitamin B6 metabolism - Sphingobium sp. AntQ-1
KEGG pathway spag00750
Organism: Sphingobium sp. AntQ-1 (Prokaryotes > Bacteria > Alphaproteobacteria > Sphingobium)
Genes are placed on KEGG's reference pathway by orthology. The organism may not use every step.
Only part of this genome's gene assignments is listed here.
Class: Metabolism > Metabolism of cofactors and vitamins

[Pyridoxal phosphate biosynthesis, erythrose-4P => pyridoxal-P (module M00124, partly present)]
1) D-Erythrose 4-phosphate <=> 4-Phospho-D-erythronate. Reaction R01825.
2) 4-Phospho-D-erythronate <=> 2-Oxo-3-hydroxy-4-phosphobutanoate. Reaction R04210.
3) 2-Oxo-3-hydroxy-4-phosphobutanoate <=> O-Phospho-4-hydroxy-L-threonine. O-Phospho-4-hydroxy-L-threonine + 2-Oxoglutarate <=> 2-Oxo-3-hydroxy-4-phosphobutanoate + L-Glutamate (R05085, EC 2.6.1.52). Catalysed by phosphoserine aminotransferase: serC (sphantq_01462).
4) O-Phospho-4-hydroxy-L-threonine => 2-Amino-3-oxo-4-phosphonooxybutyrate. O-Phospho-4-hydroxy-L-threonine + NAD+ <=> 2-Amino-3-oxo-4-phosphonooxybutyrate + NADH + H+ (R05681, EC 1.1.1.262). Catalysed by 4-hydroxythreonine-4-phosphate dehydrogenase: pdxA2_1 (sphantq_02773).
5) 2-Amino-3-oxo-4-phosphonooxybutyrate => 3-Amino-2-oxopropyl phosphate. 2-Amino-3-oxo-4-phosphonooxybutyrate <=> 3-Amino-2-oxopropyl phosphate + CO2 (R07406, EC 1.1.1.262). Catalysed by 4-hydroxythreonine-4-phosphate dehydrogenase: pdxA2_1.
6) 3-Amino-2-oxopropyl phosphate => Pyridoxine phosphate. 3-Amino-2-oxopropyl phosphate + 1-Deoxy-D-xylulose 5-phosphate <=> Pyridoxine phosphate + Orthophosphate + 2 H2O (R05838, EC 2.6.99.2). Catalysed by pyridoxine 5-phosphate synthase: pdxJ (sphantq_02279).
7) Pyridoxine phosphate => Pyridoxal phosphate. Pyridoxine phosphate + Oxygen <=> Hydrogen peroxide + Pyridoxal phosphate (R00278, EC 1.4.3.5). Catalysed by pyridoxamine 5'-phosphate oxidase: pdxH (sphantq_01452).

[Further reactions]
O-Phospho-4-hydroxy-L-threonine => 4-Hydroxy-L-threonine. O-Phospho-4-hydroxy-L-threonine + H2O <=> 4-Hydroxy-L-threonine + Orthophosphate (R05086, EC 4.2.3.1). Catalysed by threonine synthase: trpB_2 (sphantq_01216), thrC (sphantq_02288).
Pyridoxine <=> Pyridoxal. Pyridoxine + Oxygen <=> Pyridoxal + Hydrogen peroxide (R01711, EC 1.4.3.5). Catalysed by pyridoxamine 5'-phosphate oxidase: pdxH.
Pyridoxamine phosphate => Pyridoxal phosphate. Pyridoxamine phosphate + H2O + Oxygen <=> Pyridoxal phosphate + Ammonia + Hydrogen peroxide (R00277, EC 1.4.3.5). Catalysed by pyridoxamine 5'-phosphate oxidase: pdxH.
Pyridoxamine <=> Pyridoxal. Pyridoxamine + H2O + Oxygen <=> Pyridoxal + Ammonia + Hydrogen peroxide (R01710, EC 1.4.3.5). Catalysed by pyridoxamine 5'-phosphate oxidase: pdxH.
